Fluorobenzoate degradation in Dyadobacter fermentans (strain ATCC 700827 / DSM 18053 / NS114)
Subsystem of Path2Models BMID000000140787, a genome-scale metabolic model of Dyadobacter fermentans (strain ATCC 700827 / DSM 18053 / NS114). It holds 2 reactions and 1 gene.
The model assigns no subsystems; reactions are grouped by the KEGG pathway of their KEGG reaction, so a group may be only a fragment of its pathway. Arrows are two-way because the pipeline did not curate directions.

- H2O + 4-Fluoromuconolactone <-> 2 H(+) + maleylacetate + fluoride in the intracellular. 4-fluoromuconolactone lactonohydrolase (EC 3.1.1.45), encoded by Dfer_3354. KEGG R08121.
- H2O + 5-Fluoromuconolactone <-> 2 H(+) + maleylacetate + fluoride in the intracellular. 5-fluoromuconolactone lactonohydrolase (EC 3.1.1.45), encoded by Dfer_3354. KEGG R08120.